Degradation of aromatic compounds - Shewanella oneidensis
KEGG pathway son01220
Organism: Shewanella oneidensis (Prokaryotes > Bacteria > other Gammaproteobacteria > Shewanella)
Derived from the reference map by orthology, which does not show that the pathway is active here.
Class: Pathway map

Microorganisms are known to be capable of degrading diverse chemical substances including man-made chemicals in the environment that are mostly aromatic compounds. This diagram illustrates combination patterns of reaction modules for biodegradation of aromatic compounds, consisting of three main types of ring dihydroxylation modules, followed by meta- or ortho-cleavage modules, together with an optional preprocessing module for converting methyl group to carboxyl group on the aromatic ring.

## Reactions
* Acetaldehyde => Acetyl-CoA. Acetaldehyde + CoA + NAD+ <=> Acetyl-CoA + NADH + H+ (R00228, EC 1.2.1.10). Catalysed by acetaldehyde dehydrogenase / alcohol dehydrogenase: adhE (SO_2136).
* 2-Carboxy-2,5-dihydro-5-oxofuran-2-acetate => 2-Oxo-2,3-dihydrofuran-5-acetate. 2-Carboxy-2,5-dihydro-5-oxofuran-2-acetate <=> 2-Oxo-2,3-dihydrofuran-5-acetate + CO2 (R03470, EC 4.1.1.44). Catalysed by 4-carboxymuconolactone decarboxylase: SO_0083.
* Phenol => 4-Hydroxybenzoate. 4-Hydroxybenzoate <=> Phenol + CO2 (R01238, EC 4.1.1.61). Catalysed by flavin prenyltransferase: ubiX (SO_3804).
* 1-Hydroxymethylnaphthalene => 1-Naphthaldehyde. 1-Hydroxymethylnaphthalene + NAD+ <=> 1-Naphthaldehyde + NADH + H+ (R06917, EC 1.1.1.1). Catalysed by S-(hydroxymethyl)glutathione dehydrogenase / alcohol dehydrogenase: frmA (SO_2054), frmA (SO_A0161); acetaldehyde dehydrogenase / alcohol dehydrogenase: adhE; alcohol dehydrogenase: adhB (SO_1490), adhB (SO_A0164).
* (2-Naphthyl)methanol => 2-Naphthaldehyde. (2-Naphthyl)methanol + NAD+ <=> 2-Naphthaldehyde + NADH + H+ (R06927, EC 1.1.1.1). Catalysed by S-(hydroxymethyl)glutathione dehydrogenase / alcohol dehydrogenase: frmA; acetaldehyde dehydrogenase / alcohol dehydrogenase: adhE; alcohol dehydrogenase: adhB.
